One subsystem of reference_database_600 (csiro/PLUM), a genome-scale metabolic model of Pseudomonas aeruginosa PAO1: 5 reactions and 17 genes.
The model file names no subsystems; reactions are grouped by the subsystem or pathway that their identifiers have in BiGG, VMH, KEGG or MetaCyc, so a group may be only a fragment of its pathway.

1. L-arginine transport via ABC system, EC 3.6.3.21
   L-Arginine [extracellular space] + ATP [cytosol] + H2O [cytosol] => L-Arginine [cytosol] + ADP [cytosol] + H+ [cytosol] + Phosphate [cytosol]
   Genes: (aotJ [PA0888] and aotM [PA0890] and aotP [PA0892] and aotQ [PA0889]) or (PA1256 and PA1257 and PA1258 and PA1260) or (PA5152 and PA5153 and PA5154 and PA5155)

2. L-asparagine transport via ABC system
   L-Asparagine [extracellular space] + ATP [cytosol] + H2O [cytosol] => L-Asparagine [cytosol] + ADP [cytosol] + H+ [cytosol] + Phosphate [cytosol]
   Genes: PA3858

3. L-lysine transport via ABC system, EC 3.6.3.21
   L-Lysine [extracellular space] + ATP [cytosol] + H2O [cytosol] => L-Lysine [cytosol] + ADP [cytosol] + H+ [cytosol] + Phosphate [cytosol]
   Genes: (PA1256 and PA1257 and PA1258 and PA1260) or ((PA1256 or PA5074) and PA1260 and PA1257 and PA1258)

4. nitrate transport via ABC system
   Nitrate [extracellular space] + ATP [cytosol] + H2O [cytosol] => Nitrate [cytosol] + ADP [cytosol] + H+ [cytosol] + Phosphate [cytosol]
   Genes: PA2328 and PA2327 and PA2329

5. L-Serine transport via ABC system
   L-Serine [extracellular space] + ATP [cytosol] + H2O [cytosol] => ADP [cytosol] + H+ [cytosol] + Phosphate [cytosol] + L-Serine [cytosol]

Genes: aotJ, aotM, aotP, aotQ, PA1256, PA1257, PA1258, PA1260, PA5152, PA5153, PA5154, PA5155, PA3858, PA5074, PA2328, PA2327, PA2329

Subsystem: ATP-driven transport